Glyoxylate and dicarboxylate metabolism in Paenibacillus sp HW567
Subsystem of AGORA2 Paenibacillus sp HW567, a genome-scale metabolic model of Paenibacillus sp HW567, version 2.01. It holds 3 reactions and 6 genes.
Reactions are grouped by the subsystem they have in other AGORA2 strains.

1. Formate Dehydrogenase (FDH), EC 1.2.1.2
   Formate + Nicotinamide adenine dinucleotide → Carbon dioxide + Nicotinamide adenine dinucleotide - reduced  (cytoplasm)
   Genes: B212_RS32780

2. Glyoxylate Oxidase (GLXO1)
   glyoxylate + Water + Nicotinamide adenine dinucleotide → 2 proton + Nicotinamide adenine dinucleotide - reduced + oxalate(2-)  (cytoplasm)
   Genes: B212_RS0121340 or B212_RS0128030

3. Phosphoglycolate Phosphatase (PGLYCP), EC 3.1.3.18
   2-phosphonatoglycolate(3-) + Water → glycolate + hydrogenphosphate  (cytoplasm)
   Genes: B212_RS0116765 or B212_RS0115115 or B212_RS0112485